One subsystem of 1196169.3 (emmamglass/PATHGENN), a genome-scale metabolic model of Listeria monocytogenes serotype 1/2a str. 10-0933: 13 reactions and 27 genes.
The model file names no subsystems; reactions are grouped by the subsystem or pathway that their identifiers have in BiGG, VMH, KEGG or MetaCyc, so a group may be only a fragment of its pathway.
Gene identifiers with a prefix, such as asul:DFR86_10350, appear to be sequence matches in KEGG and can belong to other species.

1. Glyoxalase Ii, EC 3.1.2.6
   (R)-S-Lactoylglutathione + H2O <=> GSH + D-Lactate + H+  (cytosol)
   Genes: asul:DFR86_10350 or gsn:YC6258_03385 or haxi:HAALTHF_35130n or ttk:TST_0095 or myg:ASO20_01050 or lmo:lmo2167 or phx:KGNDJEFE_00345 or hals:D7D81_10885

2. (R)-S-Lactoylglutathione methylglyoxal-lyase (isomerizing), EC 4.4.1.5
   (R)-S-Lactoylglutathione <=> 2-Oxopropanal + GSH  (cytosol)
   Genes: lmn:LM5578_2371 or lmo:lmo0406 or pod:PODO_20160 or lmf:LMOf2365_1111 or lmn:LM5578_2070 or cohn:KCTCHS21_57290 or lmon:LMOSLCC2376_1062

3. 'malic' enzyme, EC 1.1.1.38, 1.1.1.39
   L-Malate + NAD <=> NADH + CO2 + Pyruvate  (cytosol)
   Genes: lmo:lmo1915

4. Pyruvate:oxygen 2-oxidoreductase (phosphorylating), EC 1.2.3.3
   O2 + Phosphate + Pyruvate + H+ => Acetylphosphate + CO2 + H2O2  (cytosol)
   Genes: lmt:LMRG_00411

5. Acylphosphatase, EC 3.6.1.7
   H2O + Acetylphosphate => Phosphate + Acetate + H+  (cytosol)
   Genes: lmo:lmo1381

6. ATP:acetate adenylyltransferase, EC 6.2.1.1
   ATP + Acetate => Acetyl adenylate + PPi  (cytosol)
   Genes: lmn:LM5578_0140 or llm:llmg_0627

7. Acetyl Adenylate:Coa Acetyltransferase, EC 6.2.1.1
   CoA + Acetyl adenylate <=> AMP + Acetyl-CoA + H+  (cytosol)
   Genes: lmn:LM5578_0140 or llm:llmg_0627

8. Pyruvate Formate Lyase, EC 2.3.1.54
   CoA + Pyruvate <=> Acetyl-CoA + Formate  (cytosol)
   Genes: lmo:lmo1406 or lmo:lmo1917

9. Acetyl-CoA:propanoate CoA-transferase, EC 2.8.3.1
   Acetyl-CoA + Propionate <=> Acetate + Propionyl-CoA  (cytosol)
   Genes: lmn:LM5578_2375

10. NTP:pyruvate O2-phosphotransferase, EC 2.7.1.40
   NTP + Pyruvate <=> NDP + Phosphoenolpyruvate + H+  (cytosol)
   Genes: lmo:lmo1570

11. ATP:pyruvate, water phosphotransferase, EC 2.7.9.2
   H2O + ATP + Pyruvate => Phosphate + AMP + Phosphoenolpyruvate + 3 H+  (cytosol)
   Genes: lmo:lmo0411

12. Ppdk, EC 2.7.9.1
   ATP + Phosphate + Pyruvate => PPi + AMP + Phosphoenolpyruvate + 2 H+  (cytosol)
   Genes: lmr:LMR479A_1977

13. L-Lactate Dehydrogenase (Ferricytochrome), EC 1.1.2.3
   2 Cytochrome c3+ + L-Lactate <=> Pyruvate + 2 H+ + 2 Cytochrome c2+  (cytosol)
   Genes: spiu:SPICUR_03650

Subsystem: Pyruvate metabolism